EMBL GEMs Lactobacillus curvatus MRS6: Nucleotides and nucleic acids
Organism: Lactobacillus curvatus MRS6
9 reactions and 7 genes.
The model file names no subsystems; reactions are grouped by the subsystem or pathway that their identifiers have in BiGG, VMH, KEGG or MetaCyc, so a group may be only a fragment of its pathway.

1. 3  nucleotidase  3  AMP (3NUCLE1), EC 3.1.3.6
   H2O + 3'-AMP -> Adenosine + Phosphate  (cytosol)
   Genes: WP_089557007.1

2. Deoxycytidine kinase (ADADir), EC 2.7.1.145, 2.7.1.213, 2.7.1.74
   ATP + Deoxycytidine -> ADP + DCMP + H+  (cytosol)
   Genes: WP_004271313.1

3. NAD kinase  GTP (NADK1), EC 2.7.1.23
   GTP + NAD+ -> GDP + H+ + NADP+  (cytosol)
   Genes: WP_089556418.1

4. NAD kinase  dATP (NADK2), EC 2.7.1.23
   DATP + NAD+ -> DADP + H+ + NADP+  (cytosol)
   Genes: WP_089556418.1

5. NAD kinase  dGTP (NADK3), EC 2.7.1.23
   DGTP + NAD+ -> DGDP + H+ + NADP+  (cytosol)
   Genes: WP_089556418.1

6. NAD kinase  dCTP (NADK4), EC 2.7.1.23
   DCTP + NAD+ -> DCDP + H+ + NADP+  (cytosol)
   Genes: WP_089556418.1

7. NAD kinase  dTTP (NADK5), EC 2.7.1.23
   DTTP + NAD+ -> DTDP + H+ + NADP+  (cytosol)
   Genes: WP_089556418.1

8. Phosphoribosylformylglycinamidine synthase (PRFGS_1), EC 6.3.5.3
   ATP + N2-Formyl-N1-(5-phospho-D-ribosyl)glycinamide + L-Glutamine + H2O -> ADP + 2-(Formamido)-N1-(5-phospho-D-ribosyl)acetamidine + L-Glutamate + 2 H+ + Phosphate  (cytosol)
   Genes: WP_089556896.1 and WP_089556897.1 and WP_089556898.1

9. Phosphoribosylaminoimidazole synthetase (PRAIS_1), EC 6.3.3.1
   ATP + 2-(Formamido)-N1-(5-phospho-D-ribosyl)acetamidine -> ADP + 5-amino-1-(5-phospho-D-ribosyl)imidazole + H+ + Phosphate  (cytosol)
   Genes: WP_089556894.1